One subsystem of KBase model GCF_001281045.1, a genome-scale metabolic model of Spiroplasma cantharicola: 4 reactions.
The model file names no subsystems; reactions are grouped by the subsystem or pathway that their identifiers have in BiGG, VMH, KEGG or MetaCyc, so a group may be only a fragment of its pathway.

1. L-tyrosine ammonia-lyase (trans-p-hydroxycinnamate-forming), EC 4.3.1.23, 4.3.1.25
   NH3 + 4-Coumarate -> L-Tyrosine  (cytosol)
   KEGG R00737

2. 3-fumarylpyruvate fumarylhydrolase, EC 3.7.1.-, 3.7.1.20, 3.7.1.5
   Pyruvate + H+ + Fumarate -> H2O + 3-Fumarylpyruvate  (cytosol)
   KEGG R01085

3. 3-Maleylpyruvate cis-trans-isomerase, EC 5.2.1.2, 5.2.1.4
   3-Fumarylpyruvate -> Maleylpyruvate  (cytosol)
   KEGG R03868

4. Gentisate:oxygen 1,2-oxidoreductase (decyclizing), EC 1.13.11.4
   H+ + Maleylpyruvate -> O2 + Gentisate  (cytosol)
   KEGG R02656

Subsystem: Tyrosine metabolism